Glutathione metabolism - Rhizobium sp. BT03
KEGG pathway rhiz00480
Organism: Rhizobium sp. BT03 (Prokaryotes > Bacteria > Alphaproteobacteria > Rhizobium)
Derived from the reference map by orthology, which does not show that the pathway is active here.
Only part of this genome's gene assignments is listed here.
Class: Metabolism > Metabolism of other amino acids

[Reactions]
- gamma-L-Glutamyl-L-cysteine => Glutathione. ATP + gamma-L-Glutamyl-L-cysteine + Glycine <=> ADP + Orthophosphate + Glutathione (R00497, EC 6.3.2.3). Catalysed by glutathione synthase: gshB (QMO80_002251).
- 5-Oxoproline => L-Glutamate. ATP + 5-Oxoproline + 2 H2O <=> ADP + Orthophosphate + L-Glutamate (R00251, EC 3.5.2.9). Catalysed by 5-oxoprolinase (ATP-hydrolysing) subunit A: QMO80_006100.
- NADPH + Glutathione disulfide => NADP+ + Glutathione. 2 Glutathione + NADP+ <=> Glutathione disulfide + NADPH + H+ (R00115, EC 1.8.1.7). Catalysed by glutathione reductase (NADPH): gor (QMO80_000180).
- Glutathione => Glutathione disulfide. Hydrogen peroxide + 2 Glutathione <=> Glutathione disulfide + 2 H2O (R00274, EC 1.11.1.9). Catalysed by glutathione peroxidase: QMO80_000985.
- Cys-Gly => Glycine + L-Cysteine. Cys-Gly + H2O <=> L-Cysteine + Glycine (R00899, EC 3.4.11.2). Catalysed by aminopeptidase N: pepN (QMO80_001256).
- R-S-Cysteinylglycine => S-Substituted L-cysteine + Glycine. R-S-Cysteinylglycine + H2O <=> S-Substituted L-cysteine + Glycine (R04951, EC 3.4.11.2). Catalysed by aminopeptidase N: pepN.
- NADP+ => NADPH. 6-Phospho-D-gluconate + NADP+ <=> D-Ribulose 5-phosphate + CO2 + NADPH + H+ (R01528, EC 1.1.1.44). Catalysed by 6-phosphogluconate dehydrogenase: gndA (QMO80_000079), gnd (QMO80_003396).
- NADP+ => NADPH. beta-D-Glucose 6-phosphate + NADP+ <=> D-Glucono-1,5-lactone 6-phosphate + NADPH + H+ (R02736, EC 1.1.1.363, 1.1.1.49). Catalysed by glucose-6-phosphate 1-dehydrogenase: zwf (QMO80_001374), zwf (QMO80_001858).
- L-Ornithine => Putrescine. L-Ornithine <=> Putrescine + CO2 (R00670, EC 4.1.1.17). Catalysed by ornithine decarboxylase: speC (QMO80_002512), odc2 (QMO80_003235).
